JB_bin_5_pep (JianfengLiu1/Biohydrogen_GEMs_iMeta): Murein Recycling
Organism: an organism or community that the file does not name
26 reactions and 7 genes.
The model file names no subsystems; reactions are grouped by the subsystem or pathway that their identifiers have in BiGG, VMH, KEGG or MetaCyc, so a group may be only a fragment of its pathway.

reaction | equation | compartment | EC | gene rule | PMID
D-alanine-D-alanine dipeptidase | D-Alanyl-D-alanine + H2O => 2 D-Alanine | cytosol | 3.4.13.22 | JB_bin_5_GM000748 | -
Murein D,D-endopeptidase (murein3px4p) (periplasm) | H2O + Two disacharide linked murein units, tripeptide crosslinked tetrapeptide (A2pm->D-ala) (middle of chain) => Two linked disacharide tetrapeptide and tripeptide murein units (uncrosslinked, middle of chain) | periplasm | - | JB_bin_5_GM000884 | -
Murein lytic transglycosylase (murein4p3p) (periplasm) | Two linked disacharide tetrapeptide and tripeptide murein units (uncrosslinked, middle of chain) => N-Acetyl-D-glucosamine(anhydrous)N-Acetylmuramyl-tripeptide + N-Acetyl-D-glucosamine(anhydrous)N-Acetylmuramyl-tetrapeptide | periplasm | - | JB_bin_5_GM000542 | -
GlcNAc-anhMurNAc tripeptide transport in via proton symport (periplasm) | N-Acetyl-D-glucosamine(anhydrous)N-Acetylmuramyl-tripeptide [periplasm] + H+ [periplasm] => N-Acetyl-D-glucosamine(anhydrous)N-Acetylmuramyl-tripeptide [cytosol] + H+ [cytosol] | several | - | - | -
N-Acetyl-D-glucosamine(anhydrous)N-Acetylmuramyl-tripeptide amidase | N-Acetyl-D-glucosamine(anhydrous)N-Acetylmuramyl-tripeptide + H2O => L-alanine-D-glutamate-meso-2,6-diaminoheptanedioate + N-Acetyl-D-glucosamine(anhydrous)N-Acetylmuramic acid | cytosol | - | JB_bin_5_GM000115 | -
L-alanyl-gamma-D-glutamyl-meso-diaminopimelate hydrolase | L-alanine-D-glutamate-meso-2,6-diaminoheptanedioate + H2O => Meso-2,6-Diaminoheptanedioate + L-alanine-D-glutamate | cytosol | - | - | -
L-alanyl-gamma-glutamate epimerase | L-alanine-D-glutamate <=> L-alanine-L-glutamate | cytosol | 5.1.1.20 | - | -
L-alanyl-gamma-L-glutamate peptidase | L-alanine-L-glutamate + H2O => L-Alanine + L-Glutamate | cytosol | 3.4.13.18 | JB_bin_5_GM000569 | -
N-Acetyl-D-glucosamine(anhydrous)N-Acetylmuramyl beta -1,4-N-acetylglucosaminidase | N-Acetyl-D-glucosamine(anhydrous)N-Acetylmuramic acid + H2O => N-Acetyl-D-glucosamine + 1,6-anhydrous-N-Acetylmuramate | cytosol | - | - | -
N-acetylglucosamine kinase | N-Acetyl-D-glucosamine + ATP => N-Acetyl-D-glucosamine 6-phosphate + ADP + H+ | cytosol | 2.7.1.59 | - | -
1,6-anhydrous-N-Acetylmuramate kinase | 1,6-anhydrous-N-Acetylmuramate + ATP + H2O => N-acetylmuramate 6-phosphate + ADP + H+ | cytosol | - | - | -
N-Acetyl-D-glucosamine(anhydrous)N-Acetylmuramyl-tripeptide beta -1,4-N-acetylglucosaminidase | N-Acetyl-D-glucosamine(anhydrous)N-Acetylmuramyl-tripeptide + H2O => N-Acetyl-D-glucosamine + 1,6-anhydrous-N-Acetylmuramyl-tripeptide | cytosol | - | - | -
Anhydrous-N-Acetylmuramyl-tripeptide amidase | 1,6-anhydrous-N-Acetylmuramyl-tripeptide + H2O => L-alanine-D-glutamate-meso-2,6-diaminoheptanedioate + 1,6-anhydrous-N-Acetylmuramate | cytosol | - | JB_bin_5_GM000115 | -
GlcNAc-anhMurNAc tetrapeptide transport in via proton symport (periplasm) | N-Acetyl-D-glucosamine(anhydrous)N-Acetylmuramyl-tetrapeptide [periplasm] + H+ [periplasm] => N-Acetyl-D-glucosamine(anhydrous)N-Acetylmuramyl-tetrapeptide [cytosol] + H+ [cytosol] | several | - | - | -
N-Acetyl-D-glucosamine(anhydrous)N-Acetylmuramyl-tetrapeptide amidase | N-Acetyl-D-glucosamine(anhydrous)N-Acetylmuramyl-tetrapeptide + H2O => L-alanine-D-glutamate-meso-2,6-diaminoheptanedioate-D-alanine + N-Acetyl-D-glucosamine(anhydrous)N-Acetylmuramic acid | cytosol | - | JB_bin_5_GM000115 | -
Tetrapeptide L,D-carboxypeptidase | L-alanine-D-glutamate-meso-2,6-diaminoheptanedioate-D-alanine + H2O => L-alanine-D-glutamate-meso-2,6-diaminoheptanedioate + D-Alanine | cytosol | - | JB_bin_5_GM000744 | -
N-Acetyl-D-glucosamine(anhydrous)N-Acetylmuramyl-tetrapeptide L,D-carboxypeptidase | N-Acetyl-D-glucosamine(anhydrous)N-Acetylmuramyl-tetrapeptide + H2O => D-Alanine + N-Acetyl-D-glucosamine(anhydrous)N-Acetylmuramyl-tripeptide | cytosol | - | JB_bin_5_GM000744 | -
N-Acetyl-D-glucosamine(anhydrous)N-Acetylmuramyl-tetrapeptide beta -1,4-N-acetylglucosaminidase | N-Acetyl-D-glucosamine(anhydrous)N-Acetylmuramyl-tetrapeptide + H2O => N-Acetyl-D-glucosamine + 1,6-anhydrous-N-Acetylmuramyl-tetrapeptide | cytosol | - | - | -
Anhydrous-N-Acetylmuramyl-tetrapeptide amidase | 1,6-anhydrous-N-Acetylmuramyl-tetrapeptide + H2O => L-alanine-D-glutamate-meso-2,6-diaminoheptanedioate-D-alanine + 1,6-anhydrous-N-Acetylmuramate | cytosol | - | JB_bin_5_GM000115 | -
Anhydrous-N-Acetylmuramyl-tetrapeptide L,D-carboxypeptidase | 1,6-anhydrous-N-Acetylmuramyl-tetrapeptide + H2O => D-Alanine + 1,6-anhydrous-N-Acetylmuramyl-tripeptide | cytosol | - | JB_bin_5_GM000744 | -
Murein D,D-endopeptidase (murein4px4px4p) (periplasm) | H2O + Three disacharide linked murein units (tetrapeptide crosslinked tetrapeptide (A2pm->D-ala) & tetrapeptide corsslinked tetrapeptide (A2pm->D-ala)) (middle of chain) => Three disacharide linked murein units (tetrapeptide crosslinked tetrapeptide (A2pm->D-ala), one uncrosslinked tetrapaptide) (middle of chain) | periplasm | - | JB_bin_5_GM000884 | -
Murein lytic transglycosylase (murein4px4p4p) (periplasm) | Three disacharide linked murein units (tetrapeptide crosslinked tetrapeptide (A2pm->D-ala), one uncrosslinked tetrapaptide) (middle of chain) => N-Acetyl-D-glucosamine(anhydrous)N-Acetylmuramyl-tetrapeptide + Two disacharide linked murein units, tetrapeptide corsslinked tetrapeptide (A2pm->D-ala) (middle of chain) | periplasm | - | JB_bin_5_GM000542 | -
Murein D,D-endopeptidase (murein4px4p) (periplasm) | H2O + Two disacharide linked murein units, tetrapeptide corsslinked tetrapeptide (A2pm->D-ala) (middle of chain) => Two linked disacharide tetrapeptide murein units (uncrosslinked, middle of chain) | periplasm | - | JB_bin_5_GM000884 | -
Murein lytic transglycosylase (murein4p4p) (periplasm) | Two linked disacharide tetrapeptide murein units (uncrosslinked, middle of chain) => 2 N-Acetyl-D-glucosamine(anhydrous)N-Acetylmuramyl-tetrapeptide | periplasm | - | JB_bin_5_GM000542 | -
Murein L,D-endopeptidase (murein3px3p) (periplasm) | H2O + Two disacharide linked murein units, tripeptide crosslinked tripeptide (A2pm->A2pm) (middle of chain) => Two linked disacharide tripeptide murein units (uncrosslinked, middle of chain) | periplasm | - | JB_bin_5_GM000969 | -
Murein lytic transglycosylase (murein3p3p) (periplasm) | Two linked disacharide tripeptide murein units (uncrosslinked, middle of chain) => 2 N-Acetyl-D-glucosamine(anhydrous)N-Acetylmuramyl-tripeptide | periplasm | - | JB_bin_5_GM000542 | -

Genes: JB_bin_5_GM000744, JB_bin_5_GM000115, JB_bin_5_GM000748, JB_bin_5_GM000569, JB_bin_5_GM000884, JB_bin_5_GM000969, JB_bin_5_GM000542